KBase model GCF_000195335.1: Phenylalanine, tyrosine and tryptophan biosynthesis
Organism: Marinithermus hydrothermalis DSM 14884
18 reactions and 18 genes.
The model file names no subsystems; reactions are grouped by the subsystem or pathway that their identifiers have in BiGG, VMH, KEGG or MetaCyc, so a group may be only a fragment of its pathway.

1. ATP:shikimate 3-phosphotransferase (rxn01739_c0), EC 2.7.1.71
   ATP + Shikimate <-> ADP + H+ + 3-phosphoshikimate  (cytosol)
   Genes: MARKY_RS07775

2. Phosphoenolpyruvate:3-phosphoshikimate 5-O-(1-carboxyvinyl)-transferase (rxn02476_c0), EC 2.5.1.19
   Phosphoenolpyruvate + 3-phosphoshikimate <-> Phosphate + 5-O--1-Carboxyvinyl-3-phosphoshikimate  (cytosol)
   Genes: MARKY_RS03440

3. 5-O-(1-Carboxyvinyl)-3-phosphoshikimate phosphate-lyase (chorismate-forming) (rxn01255_c0), EC 4.2.3.5
   5-O--1-Carboxyvinyl-3-phosphoshikimate -> Phosphate + Chorismate  (cytosol)
   Genes: MARKY_RS07770

4. Chorismate pyruvate-lyase (amino-accepting) (rxn00727_c0), EC 4.1.3.27
   L-Glutamine + Chorismate -> Pyruvate + L-Glutamate + H+ + Anthranilate  (cytosol)
   Genes: MARKY_RS01305 and MARKY_RS01300

5. N-(5-Phospho-D-ribosyl)anthranilate:pyrophosphate phosphoribosyl-transferase (rxn00791_c0), EC 2.4.2.18
   Anthranilate + PRPP -> PPi + H+ + N-5-phosphoribosyl-anthranilate  (cytosol)
   Genes: MARKY_RS01285

6. N-(5-Phospho-beta-D-ribosyl)anthranilate ketol-isomerase (rxn02508_c0), EC 5.3.1.24
   N-5-phosphoribosyl-anthranilate <-> 1-(2-carboxyphenylamino)-1-deoxyribulose 5-phosphate  (cytosol)
   Genes: MARKY_RS00660

7. 1-(2-Carboxyphenylamino)-1-deoxy-D-ribulose-5-phosphate carboxy-lyase(cyclizing) (rxn02507_c0), EC 4.1.1.48
   H+ + 1-(2-carboxyphenylamino)-1-deoxyribulose 5-phosphate -> H2O + CO2 + Indoleglycerol phosphate  (cytosol)
   Genes: MARKY_RS06550

8. (1S,2R)-1-C-(indol-3-yl)glycerol 3-phosphate D-glyceraldehyde-3-phosphate-lyase (rxn01682_c0), EC 4.1.2.8, 4.2.1.20
   Indoleglycerol phosphate <-> Glyceraldehyde3-phosphate + indol  (cytosol)
   Genes: MARKY_RS06020 and MARKY_RS06025

9. L-serine hydro-lyase (adding indole; L-tryptophan-forming) (rxn00474_c0), EC 4.2.1.122, 4.2.1.20
   L-Serine + indol -> H2O + L-Tryptophan  (cytosol)
   Genes: MARKY_RS06020 and MARKY_RS06025

10. Chorismate pyruvatemutase (rxn01256_c0), EC 5.4.99.5
   Chorismate -> Prephenate  (cytosol)
   Genes: MARKY_RS05850

11. Prephenate:NAD+ oxidoreductase(decarboxylating) (rxn01268_c0), EC 1.3.1.12
   NAD + Prephenate -> NADH + CO2 + p-hydroxyphenylpyruvate  (cytosol)
   Genes: MARKY_RS05725

12. Prephenate:NADP+ oxidoreductase(decarboxylating) (rxn01269_c0), EC 1.3.1.13
   NADP + Prephenate -> NADPH + CO2 + p-hydroxyphenylpyruvate  (cytosol)
   Genes: MARKY_RS05725

13. prephenate hydro-lyase (decarboxylating; phenylpyruvate-forming) (rxn01000_c0), EC 4.2.1.51, 4.2.1.91
   H+ + Prephenate -> H2O + CO2 + Phenylpyruvate  (cytosol)
   Genes: MARKY_RS06800

14. chorismate pyruvate-lyase (amino-accepting; anthranilate-forming) (rxn00726_c0), EC 4.1.3.27
   NH3 + Chorismate -> H2O + Pyruvate + H+ + Anthranilate  (cytosol)
   Genes: MARKY_RS01305 and MARKY_RS01300

15. Shikimate:NADP+ 3-oxidoreductase (rxn01740_c0), EC 1.1.1.25, 1.1.1.282
   NADP + Shikimate <-> NADPH + H+ + 3-Dehydroshikimate  (cytosol)
   Genes: MARKY_RS05665

16. Phosphoenolpyruvate:D-erythrose-4-phosphate C-(1-carboxyvinyl)transferase (phosphate hydrolysing, 2-carboxy-2-oxoethyl-forming) (rxn01332_c0), EC 2.5.1.54, 4.1.2.15
   H2O + Phosphoenolpyruvate + D-Erythrose4-phosphate -> Phosphate + DAHP  (cytosol)
   Genes: MARKY_RS05730 and MARKY_RS00620

17. 2-Dehydro-3-deoxy-D-arabino-heptonate 7-phosphate phosphate-lyase (cyclyzing) (rxn02212_c0), EC 4.2.3.4
   DAHP -> Phosphate + 5-Dehydroquinate  (cytosol)
   Genes: MARKY_RS07780

18. 3-Dehydroquinate hydro-lyase (rxn02213_c0), EC 4.2.1.10
   5-Dehydroquinate -> H2O + 3-Dehydroshikimate  (cytosol)
   Genes: MARKY_RS07785

Genes: MARKY_RS06020, MARKY_RS06025, MARKY_RS07775, MARKY_RS05725, MARKY_RS07780, MARKY_RS01305, MARKY_RS01300, MARKY_RS05850, MARKY_RS05665, MARKY_RS06800, MARKY_RS07770, MARKY_RS00660, MARKY_RS01285, MARKY_RS03440, MARKY_RS07785, MARKY_RS05730, MARKY_RS00620, MARKY_RS06550